Methionine and cysteine metabolism in Campylobacter coli 90 3
Subsystem of AGORA2 Campylobacter coli 90 3, a genome-scale metabolic model of Campylobacter coli 90 3, version 2.01. It holds 21 reactions and 20 genes.

1. Methyltransferase (5MTHCYST), EC 2.1.1.-
   5 Methyltetrahydropteroyltri L glutamate + S-Adenosyl-L-homocysteine + H+ <-> S-Adenosyl-L-methionine + Tetrahydropteroyltri L glutamate  (cytosol)
   Genes: CCO10_RS02390
   MetaNetX MNXR29256

2. S-adenosyl-L-methionine:S-adenosyl-L-methionine 3-amino-3-carboxypropyltransferase (AMTH3A3CPT)
   3 S-Adenosyl-L-methionine <-> 3 5-Methylthioadenosine + 4 H+ + Nicotianamine  (cytosol)
   Genes: CCO10_RS02650

3. homoserine O-trans-acetylase (HSERTA), EC 2.3.1.31
   Acetyl-CoA + L-homoserine <-> O-Acetyl-L-homoserine + CoA  (cytosol)
   Genes: 887286.3.584.peg
   MetaNetX MNXR3046

4. O-acetylhomoserine (thiol)-lyase (AHSERL2), EC 2.5.1.49
   O-Acetyl-L-homoserine + Hydrogen sulfide -> Acetate + H+ + L-homocysteine  (cytosol)
   Genes: 887286.3.583.peg
   MetaNetX MNXR30666

5. O-Acetyl-L-homoserine acetate-lyase (AHSERL3), EC 2.5.1.49
   O-Acetyl-L-homoserine + Reduced thioredoxin + thiosulfate(2-) <-> Acetate + H+ + L-homocysteine + Sulfite + Oxidized thioredoxin  (cytosol)
   Genes: CCO10_RS06430
   MetaNetX MNXR93985

6. cysteine synthase (Thiosulfate) (CYSS3r), EC 2.5.1.47
   O-Acetyl-L-serine + Reduced thioredoxin + thiosulfate(2-) <-> Acetate + L-cysteine + H+ + Sulfite + Oxidized thioredoxin  (cytosol)
   Genes: CCO10_RS02650
   MetaNetX MNXR82091

7. Cysteine Desulfhydrase (CYSDS), EC 4.4.1.1
   L-cysteine + H2O -> Hydrogen sulfide + Ammonium + Pyruvate  (cytosol)
   Genes: CCO10_RS04555 or FOC43_RS00630
   MetaNetX MNXR82085

8. cysteine synthase (CYSS), EC 2.5.1.47
   O-Acetyl-L-serine + Hydrogen sulfide -> Acetate + L-cysteine + H+  (cytosol)
   Genes: 887286.3.1351_5.peg
   MetaNetX MNXR30965

9. O-succinylhomoserine lyase (H2S), irreversible (SHSL2), EC 4.2.99.9
   Hydrogen sulfide + O-Succinyl-L-homoserine -> H+ + L-homocysteine + Succinate  (cytosol)
   Genes: CCO10_RS06430
   MetaNetX MNXR32404

10. Cystathionine Beta-Synthase (CYSTS), EC 4.2.1.22
   L-homocysteine + L-serine -> L-cystathionine + H2O  (cytosol)
   Genes: 887286.3.1351_5.peg
   Rhea 10115; KEGG R01290; MetaNetX MNXR97019

11. cystathionine b-lyase (CYSTL), EC 4.4.1.8
   L-cystathionine + H2O -> L-homocysteine + Ammonium + Pyruvate  (cytosol)
   Genes: 887286.3.950_18.peg
   MetaNetX MNXR93712

12. Methionine Synthase (METS), EC 2.1.1.13
   5-Methyltetrahydrofolate + L-homocysteine -> H+ + L-methionine + 5,6,7,8-Tetrahydrofolate  (cytosol)
   Rhea 11175; KEGG R00946; MetaNetX MNXR101481

13. Methionine Adenosyltransferase (METAT), EC 2.5.1.6
   ATP + H2O + L-methionine -> S-Adenosyl-L-methionine + phosphate + Diphosphate  (cytosol)
   Genes: CCO10_RS05025
   Rhea 21083; KEGG R00177; MetaNetX MNXR101407

14. L-methionine-S-oxide reductase, reversible (METSOXR1r), EC 1.8.4.13, 1.8.4.14
   L-Methionine Sulfoxide + Reduced thioredoxin <-> H2O + L-methionine + Oxidized thioredoxin  (cytosol)
   Genes: CCO10_RS03055
   MetaNetX MNXR83306

15. 5 methyltetrahydropteroyltriglutamate homocysteine S methyltransferase (MTHPTGHM), EC 2.1.1.14
   5 Methyltetrahydropteroyltri L glutamate + L-homocysteine -> L-methionine + Tetrahydropteroyltri L glutamate  (cytosol)
   Genes: 887286.3.1401_18.peg or 887286.3.71_20.peg
   MetaNetX MNXR7613

16. 3-Mercaptopyruvate:Cyanide Sulfurtransferase (HMR_6515), EC 2.8.1.2
   3-mercaptopyruvate + Sulfite -> Pyruvate + thiosulfate(2-)  (cytosol)
   Genes: CCO10_RS06210 or FOC43_RS07090
   Rhea 21743; KEGG R03105

17. 3-Mercaptolactate:NAD+ Oxidoreductase (MCLOR), EC 1.1.1.27
   3-Mercaptolactate + NAD+ <-> H+ + 3-mercaptopyruvate + NADH  (cytosol)
   Genes: CCO10_RS08565
   MetaNetX MNXR69411

18. 3-Mercaptopyruvate Sulfurtransferase (MCPST), EC 2.8.1.2
   hydrogen cyanide + 3-mercaptopyruvate -> H+ + Pyruvate + thiocyanate  (cytosol)
   Genes: FOC43_RS07090 or CCO10_RS06210
   KEGG R03106; MetaNetX MNXR101422

19. S-ribosylhomocysteine cleavage enzyme (RHCCE), EC 4.4.1.21
   S-Ribosyl-L-homocysteine -> 4,5-dihydroxy-2,3-pentanedione + L-homocysteine  (cytosol)
   Genes: CCO10_RS02375 or WP_002784381.1
   MetaNetX MNXR4623

20. Serine acetyltransferase (EC 2.3.1.30) (SERATi)
   Acetyl-CoA + L-serine -> O-Acetyl-L-serine + CoA  (cytosol)
   Genes: 887286.3.1437_1.peg
   MetaNetX MNXR4808

21. L-Serine Ammonia-Lyase Ec:4.3.1.17 (r0060)
   L-serine -> Ammonium + Pyruvate  (cytosol)
   Genes: CCO10_RS01790 and CCO10_RS01790
   MetaNetX MNXR84190

Genes: CCO10_RS02390, 887286.3.583.peg, CCO10_RS06430, CCO10_RS02650, CCO10_RS04555, FOC43_RS00630, 887286.3.1351_5.peg, 887286.3.950_18.peg, CCO10_RS06210, FOC43_RS07090, 887286.3.584.peg, CCO10_RS08565, CCO10_RS05025, CCO10_RS03055, 887286.3.1401_18.peg, 887286.3.71_20.peg, CCO10_RS02375, WP_002784381.1, 887286.3.1437_1.peg, CCO10_RS01790